One subsystem of AGORA2 Staphylococcus aureus M1068, a genome-scale metabolic model of Staphylococcus aureus M1068, version 2.01: 7 reactions and 8 genes.

1. 1-pyrroline-5-carboxylate dehydrogenase, EC 1.5.1.12
   1-Pyrroline-5-carboxylate + 2 H2O + NAD+ -> L-glutamate + H+ + NADH  (cytosol)
   Genes: WW1_RS16480
   MetaNetX MNXR69619

2. Glutamine Synthetase, EC 6.3.1.2
   ATP + L-glutamate + Ammonium -> ADP + L-glutamine + H+ + phosphate  (cytosol)
   Genes: 1169263.3.1179_18.peg
   Rhea 16172; KEGG R00253; MetaNetX MNXR100024

3. L-Glutamate:NADP+ oxidoreductase (transaminating), EC 1.4.1.13
   2 L-glutamate + NADP+ <-> 2-Oxoglutarate + L-glutamine + H+ + NADPH  (cytosol)
   Genes: WW1_RS05970 and WW1_RS05965
   MetaNetX MNXR31609

4. D-alanine transaminase, EC 2.6.1.21
   2-Oxoglutarate + D-alanine <-> D-Glutamate + Pyruvate  (cytosol)
   Genes: WW1_RS12140
   MetaNetX MNXR629

5. glutamate racemase, EC 5.1.1.3
   D-Glutamate <-> L-glutamate  (cytosol)
   Genes: 1169263.3.1014.peg
   MetaNetX MNXR31606

6. glutamate synthase (NADH2), EC 1.4.1.13
   2-Oxoglutarate + L-glutamine + H+ + NADH -> 2 L-glutamate + NAD+  (cytosol)
   Genes: 1169263.3.390_1.peg or 1169263.3.391_2.peg
   MetaNetX MNXR31608

7. 1-pyrroline-5-carboxylate dehydrogenase, EC 1.5.1.12
   L-Glutamate 5-semialdehyde + H2O + NAD+ -> L-glutamate + 2 H+ + NADH  (cytosol)
   Genes: WW1_RS16480
   MetaNetX MNXR32297

Genes: WW1_RS12140, 1169263.3.1179_18.peg, WW1_RS05970, WW1_RS05965, 1169263.3.1014.peg, 1169263.3.390_1.peg, 1169263.3.391_2.peg, WW1_RS16480

Subsystem: Glutamate metabolism